# Cardiolipin Biosynthesis CL(i-12:0/i-13:0/a-21:0/24:0) (SMP0382269)

Organism: Homo sapiens
Category: Metabolite Pathway / Metabolic

## Description
Cardiolipin (CL) is an important component of the inner mitochondrial membrane where it constitutes about 20% of the total lipid composition. It is essential for the optimal function of numerous enzymes that are involved in mitochondrial energy metabolism (Wikipedia). Cardiolipin biosynthesis occurs mainly in the mitochondria, but there also exists an alternative synthesis route for CDP-diacylglycerol that takes place in the endoplasmic reticulum. This second route may supplement this pathway. All membrane-localized enzymes are coloured dark green in the image. First, dihydroxyacetone phosphate (or glycerone phosphate) from glycolysis is used by the cytosolic enzyme glycerol-3-phosphate dehydrogenase [NAD(+)] to synthesize sn-glycerol 3-phosphate. Second, the mitochondrial outer membrane enzyme glycerol-3-phosphate acyltransferase esterifies an acyl-group to the sn-1 position of sn-glycerol 3-phosphate to form 1-acyl-sn-glycerol 3-phosphate (lysophosphatidic acid or LPA). Third, the enzyme 1-acyl-sn-glycerol-3-phosphate acyltransferase converts LPA into phosphatidic acid (PA or 1,2-diacyl-sn-glycerol 3-phosphate) by esterifying an acyl-group to the sn-2 position of the glycerol backbone. PA is then transferred to the inner mitochondrial membrane to continue cardiolipin synthesis. Fourth, magnesium-dependent phosphatidate cytidylyltransferase catalyzes the conversion of PA into CDP-diacylglycerol. Fifth, CDP-diacylglycerol--glycerol-3-phosphate 3-phosphatidyltransferase synthesizes phosphatidylglycerophosphate (PGP). Sixth, phosphatidylglycerophosphatase and protein-tyrosine phosphatase dephosphorylates PGP to form phosphatidylglycerol (PG). Last, cardiolipin synthase catalyzes the synthesis of cardiolipin by transferring a phosphatidyl group from a second CDP-diacylglycerol to PG. It requires a divalent metal cation cofactor.

## Proteins
Glycerol-3-phosphate dehydrogenase [NAD(+)], cytoplasmic (GPD1, P21695); 1-Acyl-sn-glycerol-3-phosphate acyltransferase epsilon (AGPAT5, Q9NUQ2); Phosphatidate cytidylyltransferase 2 (CDS2, O95674); CDP-diacylglycerol--glycerol-3-phosphate 3-phosphatidyltransferase, mitochondrial (PGS1, Q32NB8); Phosphatidylglycerophosphatase and protein-tyrosine phosphatase 1 (PTPMT1, Q8WUK0); Cardiolipin synthase (CRLS1, Q9UJA2)

## Metabolites
CDP-DG(i-12:0/i-13:0); Cytidine monophosphate; Cytidine triphosphate; Dihydroxyacetone phosphate; Glycerol 3-phosphate; Isododecanoyl-CoA; Isotridecanoyl-CoA; LysoPA(i-12:0/0:0); NAD; NADH; PA(i-12:0/i-13:0); PG(16:0/16:0); PGP(i-12:0/i-13:0)

## Reactions among these elements
1. Dihydroxyacetone phosphate + NADH => Glycerol 3-phosphate + NAD; catalysed by Glycerol-3-phosphate dehydrogenase [NAD(+)], cytoplasmic (GPD1)
2. Isododecanoyl-CoA + Glycerol 3-phosphate => Coenzyme A + LysoPA(i-12:0/0:0); catalysed by Glycerol-3-phosphate acyltransferase (GPAM)
3. LysoPA(i-12:0/0:0) + Isotridecanoyl-CoA => PA(i-12:0/i-13:0) + Coenzyme A; catalysed by 1-Acyl-sn-glycerol-3-phosphate acyltransferase epsilon (AGPAT5)
4. Cytidine triphosphate + PA(i-12:0/i-13:0) => Pyrophosphate + CDP-DG(i-12:0/i-13:0); catalysed by Phosphatidate cytidylyltransferase 2 (CDS2)
5. CDP-DG(i-12:0/i-13:0) + Glycerol 3-phosphate => PGP(i-12:0/i-13:0) + Cytidine monophosphate; catalysed by CDP-diacylglycerol--glycerol-3-phosphate 3-phosphatidyltransferase, mitochondrial (PGS1)

## References
PMID 16678169, PMID 21173190, PMID 22409430, PMID 16460752, PMID 24549054, PMID 7772607, PMID 14702039, PMID 17974005